Purine metabolism - Riemerella anatipestifer RA-CH-1
KEGG pathway rag00230
Organism: Riemerella anatipestifer RA-CH-1 (Prokaryotes > Bacteria > Bacteroidota > Riemerella)
Genes are placed on KEGG's reference pathway by orthology. The organism may not use every step.
Class: Metabolism > Nucleotide metabolism

[De novo purine biosynthesis, PRPP + glutamine => IMP (module M00048, complete in this genome)]
Step 1: 5-Phospho-alpha-D-ribose 1-diphosphate + L-Glutamine => 5-Phosphoribosylamine. 5-Phosphoribosylamine + Diphosphate + L-Glutamate <=> L-Glutamine + 5-Phospho-alpha-D-ribose 1-diphosphate + H2O (R01072, EC 2.4.2.14). Catalysed by amidophosphoribosyltransferase: B739_1839.
Step 2: 5-Phosphoribosylamine => 5'-Phosphoribosylglycinamide. ATP + 5-Phosphoribosylamine + Glycine <=> ADP + Orthophosphate + 5'-Phosphoribosylglycinamide (R04144, EC 6.3.4.13). Catalysed by phosphoribosylamine---glycine ligase: B739_1929.
Step 3: 5'-Phosphoribosylglycinamide => 5'-Phosphoribosyl-N-formylglycinamide. 10-Formyltetrahydrofolate + 5'-Phosphoribosylglycinamide <=> Tetrahydrofolate + 5'-Phosphoribosyl-N-formylglycinamide (R04325, EC 2.1.2.2). Catalysed by phosphoribosylglycinamide formyltransferase 1: B739_1896.
Step 4: 5'-Phosphoribosyl-N-formylglycinamide => 2-(Formamido)-N1-(5'-phosphoribosyl)acetamidine. ATP + 5'-Phosphoribosyl-N-formylglycinamide + L-Glutamine + H2O <=> ADP + Orthophosphate + 2-(Formamido)-N1-(5'-phosphoribosyl)acetamidine + L-Glutamate (R04463, EC 6.3.5.3). Catalysed by phosphoribosylformylglycinamidine synthase: B739_1841.
Step 5: 2-(Formamido)-N1-(5'-phosphoribosyl)acetamidine => Aminoimidazole ribotide. ATP + 2-(Formamido)-N1-(5'-phosphoribosyl)acetamidine <=> ADP + Orthophosphate + Aminoimidazole ribotide (R04208, EC 6.3.3.1). Catalysed by phosphoribosylformylglycinamidine cyclo-ligase: B739_1897.
Step 6: Aminoimidazole ribotide => 5-Carboxyamino-1-(5-phospho-D-ribosyl)imidazole. ATP + Aminoimidazole ribotide + HCO3- <=> ADP + Orthophosphate + 5-Carboxyamino-1-(5-phospho-D-ribosyl)imidazole (R07404, EC 6.3.4.18). Catalysed by 5-(carboxyamino)imidazole ribonucleotide synthase: B739_1234.
Step 7: 5-Carboxyamino-1-(5-phospho-D-ribosyl)imidazole <=> 1-(5-Phospho-D-ribosyl)-5-amino-4-imidazolecarboxylate (R07405, EC 5.4.99.18). Catalysed by 5-(carboxyamino)imidazole ribonucleotide mutase: B739_1233.
Step 8: 1-(5-Phospho-D-ribosyl)-5-amino-4-imidazolecarboxylate <=> 1-(5'-Phosphoribosyl)-5-amino-4-(N-succinocarboxamide)-imidazole. ATP + 1-(5-Phospho-D-ribosyl)-5-amino-4-imidazolecarboxylate + L-Aspartate <=> ADP + Orthophosphate + 1-(5'-Phosphoribosyl)-5-amino-4-(N-succinocarboxamide)-imidazole (R04591, EC 6.3.2.6). Catalysed by phosphoribosylaminoimidazole-succinocarboxamide synthase: B739_1840.
Step 9: 1-(5'-Phosphoribosyl)-5-amino-4-(N-succinocarboxamide)-imidazole <=> 1-(5'-Phosphoribosyl)-5-amino-4-imidazolecarboxamide. 1-(5'-Phosphoribosyl)-5-amino-4-(N-succinocarboxamide)-imidazole <=> Fumarate + 1-(5'-Phosphoribosyl)-5-amino-4-imidazolecarboxamide (R04559, EC 4.3.2.2). Catalysed by adenylosuccinate lyase: B739_1633.
Step 10: 1-(5'-Phosphoribosyl)-5-amino-4-imidazolecarboxamide => 1-(5'-Phosphoribosyl)-5-formamido-4-imidazolecarboxamide. 10-Formyltetrahydrofolate + 1-(5'-Phosphoribosyl)-5-amino-4-imidazolecarboxamide <=> Tetrahydrofolate + 1-(5'-Phosphoribosyl)-5-formamido-4-imidazolecarboxamide (R04560, EC 2.1.2.3). Catalysed by phosphoribosylaminoimidazolecarboxamide formyltransferase / IMP cyclohydrolase: B739_1804.
Step 11: 1-(5'-Phosphoribosyl)-5-formamido-4-imidazolecarboxamide <=> IMP. IMP + H2O <=> 1-(5'-Phosphoribosyl)-5-formamido-4-imidazolecarboxamide (R01127, EC 3.5.4.10). Catalysed by phosphoribosylaminoimidazolecarboxamide formyltransferase / IMP cyclohydrolase: B739_1804.

[Guanine ribonucleotide biosynthesis, IMP => GDP,GTP (module M00050, complete in this genome)]
Step 1: IMP => Xanthosine 5'-phosphate. IMP + NAD+ + H2O <=> Xanthosine 5'-phosphate + NADH + H+ (R01130, EC 1.1.1.205). Catalysed by IMP dehydrogenase: B739_0397.
Step 2: Xanthosine 5'-phosphate => GMP. ATP + Xanthosine 5'-phosphate + Ammonia <=> AMP + Diphosphate + GMP (R01230, EC 6.3.5.2). Catalysed by GMP synthase (glutamine-hydrolysing): B739_1928. Alternatively: ATP + Xanthosine 5'-phosphate + L-Glutamine + H2O <=> AMP + Diphosphate + GMP + L-Glutamate (R01231, EC 6.3.5.2). Catalysed by GMP synthase (glutamine-hydrolysing): B739_1928.
Step 3: GMP <=> GDP. ATP + GMP <=> ADP + GDP (R00332, EC 2.7.4.8). Catalysed by guanylate kinase: B739_0343.
Step 4: GDP <=> GTP. ATP + GDP <=> ADP + GTP (R00330, EC 2.7.4.6). Catalysed by nucleoside-diphosphate kinase: B739_0154.

[Adenine ribonucleotide biosynthesis, IMP => ADP,ATP (module M00049, complete in this genome)]
Step 1: IMP => N6-(1,2-Dicarboxyethyl)-AMP. GTP + IMP + L-Aspartate <=> GDP + Orthophosphate + N6-(1,2-Dicarboxyethyl)-AMP (R01135, EC 6.3.4.4). Catalysed by adenylosuccinate synthase: B739_1833.
Step 2: N6-(1,2-Dicarboxyethyl)-AMP => AMP. N6-(1,2-Dicarboxyethyl)-AMP <=> Fumarate + AMP (R01083, EC 4.3.2.2). Catalysed by adenylosuccinate lyase: B739_1633.
Step 3: AMP <=> ADP. ATP + AMP <=> 2 ADP (R00127, EC 2.7.4.3). Catalysed by adenylate kinase: B739_2049.
Step 4: ADP <=> ATP. ATP + NDP <=> ADP + Nucleoside triphosphate (R00331, EC 2.7.4.6). Catalysed by nucleoside-diphosphate kinase: B739_0154.

[Deoxyribonucleotide biosynthesis, ADP/GDP/CDP/UDP => dATP/dGTP/dCTP/dUTP (module M00053, complete in this genome)]
Step 1: ADP => dADP. dADP + Thioredoxin disulfide + H2O <=> Thioredoxin + ADP (R02017, EC 1.17.4.1). Catalysed by ribonucleoside-diphosphate reductase alpha chain: B739_1056; ribonucleoside-diphosphate reductase beta chain: B739_1055.
Step 2: dADP <=> dATP. ATP + dADP <=> ADP + dATP (R01137, EC 2.7.4.6). Catalysed by nucleoside-diphosphate kinase: B739_0154.
Step 3: New starting compound: GDP => dGDP. dGDP + Thioredoxin disulfide + H2O <=> GDP + Thioredoxin (R02019, EC 1.17.4.1). Catalysed by ribonucleoside-diphosphate reductase alpha chain: B739_1056; ribonucleoside-diphosphate reductase beta chain: B739_1055.
Step 4: dGDP <=> dGTP. ATP + dGDP <=> ADP + dGTP (R01857, EC 2.7.4.6). Catalysed by nucleoside-diphosphate kinase: B739_0154.
Step 5: New starting compound: CDP => dCDP. dCDP + Thioredoxin disulfide + H2O <=> Thioredoxin + CDP (R02024, EC 1.17.4.1). Catalysed by ribonucleoside-diphosphate reductase alpha chain: B739_1056; ribonucleoside-diphosphate reductase beta chain: B739_1055.
Step 6: dCDP => dCTP. ATP + dCDP <=> ADP + dCTP (R02326, EC 2.7.4.6). Catalysed by nucleoside-diphosphate kinase: B739_0154.
Step 7: New starting compound: UDP => dUDP. dUDP + Thioredoxin disulfide + H2O <=> Thioredoxin + UDP (R02018, EC 1.17.4.1). Catalysed by ribonucleoside-diphosphate reductase alpha chain: B739_1056; ribonucleoside-diphosphate reductase beta chain: B739_1055.
Step 8: dUDP => dUTP. ATP + dUDP <=> ADP + dUTP (R02331, EC 2.7.4.6). Catalysed by nucleoside-diphosphate kinase: B739_0154.

[Guanine ribonucleotide degradation, GMP => Urate (module M00959, partly present)]
Step 1: GMP => Guanosine. GMP + H2O <=> Guanosine + Orthophosphate (R01227, EC 3.1.3.5). Catalysed by 5'-nucleotidase: B739_1595; 5'/3'-nucleotidase: B739_0702; 5'-nucleotidase / UDP-sugar diphosphatase: B739_1594.
Step 2: Guanosine <=> Guanine. Guanosine + Orthophosphate <=> Guanine + alpha-D-Ribose 1-phosphate (R02147, EC 2.4.2.1). Catalysed by purine-nucleoside phosphorylase: B739_1220.
Step 3: Guanine => Xanthine. Reaction R01676. No gene is listed for this step.
Step 4: Xanthine => Urate. Reaction R02103 or R02107. No gene is listed for this step.

[Further reactions]
  IMP => Inosine. IMP + H2O <=> Inosine + Orthophosphate (R01126, EC 3.1.3.5). Catalysed by 5'-nucleotidase: B739_1595; 5'/3'-nucleotidase: B739_0702; 5'-nucleotidase / UDP-sugar diphosphatase: B739_1594.
  AMP => Adenosine. AMP + H2O <=> Adenosine + Orthophosphate (R00183, EC 3.1.3.5). Catalysed by 5'-nucleotidase: B739_1595; 5'/3'-nucleotidase: B739_0702; 5'-nucleotidase / UDP-sugar diphosphatase: B739_1594.
  Inosine <=> Hypoxanthine. Inosine + Orthophosphate <=> Hypoxanthine + alpha-D-Ribose 1-phosphate (R01863, EC 2.4.2.1). Catalysed by purine-nucleoside phosphorylase: B739_1220.
  5-Hydroxyisourate => 5-Hydroxy-2-oxo-4-ureido-2,5-dihydro-1H-imidazole-5-carboxylate. 5-Hydroxyisourate + H2O <=> 5-Hydroxy-2-oxo-4-ureido-2,5-dihydro-1H-imidazole-5-carboxylate (R06601, EC 3.5.2.17). Catalysed by 5-hydroxyisourate hydrolase: B739_1705, B739_0753.
  D-Ribose 5-phosphate => 5-Phospho-alpha-D-ribose 1-diphosphate. ATP + D-Ribose 5-phosphate <=> AMP + 5-Phospho-alpha-D-ribose 1-diphosphate (R01049, EC 2.7.6.1). Catalysed by ribose-phosphate pyrophosphokinase: B739_0630.
  1-(5'-Phosphoribosyl)-5-amino-4-imidazolecarboxamide <=> 5-Amino-4-imidazolecarboxyamide. 1-(5'-Phosphoribosyl)-5-amino-4-imidazolecarboxamide + Diphosphate <=> 5-Amino-4-imidazolecarboxyamide + 5-Phospho-alpha-D-ribose 1-diphosphate (R04378, EC 2.4.2.7). Catalysed by adenine phosphoribosyltransferase: B739_0676.
  Adenine => Hypoxanthine. Adenine + H2O <=> Hypoxanthine + Ammonia (R01244, EC 3.5.4.2). Catalysed by adenine deaminase: B739_0795.
  Hypoxanthine => IMP. IMP + Diphosphate <=> Hypoxanthine + 5-Phospho-alpha-D-ribose 1-diphosphate (R01132, EC 2.4.2.8). Catalysed by hypoxanthine phosphoribosyltransferase: B739_2050.
  Adenine <=> Deoxyadenosine. Deoxyadenosine + Orthophosphate <=> Adenine + 2-Deoxy-D-ribose 1-phosphate (R02557, EC 2.4.2.1). Catalysed by purine-nucleoside phosphorylase: B739_1220.
  Deoxyadenosine => dAMP. ATP + Deoxyadenosine <=> ADP + dAMP (R02089, EC 2.7.1.76). Catalysed by deoxyadenosine/deoxycytidine kinase: B739_1939.
  dAMP <=> dADP. ATP + dAMP <=> ADP + dADP (R01547, EC 2.7.4.3). Catalysed by adenylate kinase: B739_2049.
  dAMP <=> Deoxyadenosine. dAMP + H2O <=> Deoxyadenosine + Orthophosphate (R02088, EC 3.1.3.5). Catalysed by 5'-nucleotidase: B739_1595; 5'/3'-nucleotidase: B739_0702; 5'-nucleotidase / UDP-sugar diphosphatase: B739_1594.
  Deoxyinosine <=> Hypoxanthine. Deoxyinosine + Orthophosphate <=> Hypoxanthine + 2-Deoxy-D-ribose 1-phosphate (R02748, EC 2.4.2.1). Catalysed by purine-nucleoside phosphorylase: B739_1220.
  AMP <=> Adenine. AMP + Diphosphate <=> Adenine + 5-Phospho-alpha-D-ribose 1-diphosphate (R00190, EC 2.4.2.7). Catalysed by adenine phosphoribosyltransferase: B739_0676.
  Adenosine <=> Adenine. Adenosine + Orthophosphate <=> Adenine + alpha-D-Ribose 1-phosphate (R01561, EC 2.4.2.1). Catalysed by purine-nucleoside phosphorylase: B739_1220.
  Xanthine => Xanthosine 5'-phosphate. Xanthosine 5'-phosphate + Diphosphate <=> Xanthine + 5-Phospho-alpha-D-ribose 1-diphosphate (R02142, EC 2.4.2.8). Catalysed by hypoxanthine phosphoribosyltransferase: B739_2050.
  Xanthosine 5'-phosphate => Xanthosine. Xanthosine 5'-phosphate + H2O <=> Xanthosine + Orthophosphate (R02719, EC 3.1.3.5). Catalysed by 5'-nucleotidase: B739_1595; 5'/3'-nucleotidase: B739_0702; 5'-nucleotidase / UDP-sugar diphosphatase: B739_1594.
  Xanthosine <=> Xanthine. Xanthosine + Orthophosphate <=> Xanthine + alpha-D-Ribose 1-phosphate (R02297, EC 2.4.2.1). Catalysed by purine-nucleoside phosphorylase: B739_1220.
  Guanine => GMP. GMP + Diphosphate <=> Guanine + 5-Phospho-alpha-D-ribose 1-diphosphate (R01229, EC 2.4.2.8). Catalysed by hypoxanthine phosphoribosyltransferase: B739_2050.
  dGTP => dGMP. dGTP + H2O <=> dGMP + Diphosphate (R01855, EC 3.6.1.-). Catalysed by XTP/dITP diphosphohydrolase: B739_2053.
  dGMP <=> Deoxyguanosine. dGMP + H2O <=> Deoxyguanosine + Orthophosphate (R01968, EC 3.1.3.5). Catalysed by 5'-nucleotidase: B739_1595; 5'/3'-nucleotidase: B739_0702; 5'-nucleotidase / UDP-sugar diphosphatase: B739_1594.
  dGMP <=> dGDP. ATP + dGMP <=> ADP + dGDP (R02090, EC 2.7.4.8). Catalysed by guanylate kinase: B739_0343.
  N6-Succino-2-amino-2'-deoxyadenylate => dZMP. N6-Succino-2-amino-2'-deoxyadenylate <=> dZMP + Fumarate (R12851, EC 4.3.2.2). Catalysed by adenylosuccinate lyase: B739_1633.
  dZMP => dZDP. dZMP + ATP <=> dZDP + ADP (R12852, EC 2.7.4.8). Catalysed by guanylate kinase: B739_0343.
  dZDP => dZTP. dZDP + ATP <=> dZTP + ADP (R12853, EC 2.7.4.6). Catalysed by nucleoside-diphosphate kinase: B739_0154.
  Deoxyguanosine <=> Guanine. Deoxyguanosine + Orthophosphate <=> Guanine + 2-Deoxy-D-ribose 1-phosphate (R01969, EC 2.4.2.1). Catalysed by purine-nucleoside phosphorylase: B739_1220.
  dGTP => Deoxyguanosine. dGTP + H2O <=> Deoxyguanosine + Triphosphate (R01856, EC 3.1.5.1). Catalysed by dGTPase: B739_1917.
  GTP => Guanosine 3'-diphosphate 5'-triphosphate. ATP + GTP <=> AMP + Guanosine 3'-diphosphate 5'-triphosphate (R00429, EC 2.7.6.5). Catalysed by GTP diphosphokinase / guanosine-3',5'-bis(diphosphate) 3'-diphosphatase: B739_1862.
  Guanosine 3'-diphosphate 5'-triphosphate <=> Guanosine 3',5'-bis(diphosphate). Guanosine 3'-diphosphate 5'-triphosphate + H2O <=> Guanosine 3',5'-bis(diphosphate) + Orthophosphate (R03409, EC 3.6.1.11, 3.6.1.40). Catalysed by exopolyphosphatase / guanosine-5'-triphosphate,3'-diphosphate pyrophosphatase: B739_1414.
  Guanosine 3',5'-bis(diphosphate) <=> GDP. Guanosine 3',5'-bis(diphosphate) + H2O <=> GDP + Diphosphate (R00336, EC 3.1.7.2). Catalysed by GTP diphosphokinase / guanosine-3',5'-bis(diphosphate) 3'-diphosphatase: B739_1862.
  IDP <=> ITP. ATP + IDP <=> ADP + ITP (R00722, EC 2.7.4.6). Catalysed by nucleoside-diphosphate kinase: B739_0154.
  ITP => IMP. ITP + H2O <=> IMP + Diphosphate (R00720, EC 3.6.1.66). Catalysed by XTP/dITP diphosphohydrolase: B739_2053.
  alpha-D-Ribose 1-phosphate <=> D-Ribose 5-phosphate (R01057, EC 5.4.2.2). Catalysed by phosphoglucomutase: B739_1196.
  XTP => Xanthosine 5'-phosphate. XTP + H2O <=> Xanthosine 5'-phosphate + Diphosphate (R02720, EC 3.6.1.66). Catalysed by XTP/dITP diphosphohydrolase: B739_2053.
  dIDP <=> dITP. ATP + dIDP <=> ADP + dITP (R03530, EC 2.7.4.6). Catalysed by nucleoside-diphosphate kinase: B739_0154.
  dITP => 2'-Deoxyinosine 5'-phosphate. dITP + H2O <=> 2'-Deoxyinosine 5'-phosphate + Diphosphate (R03531, EC 3.6.1.66). Catalysed by XTP/dITP diphosphohydrolase: B739_2053.
  3'-AMP => Adenosine. 3'-AMP + H2O <=> Adenosine + Orthophosphate (R01562, EC 3.1.3.6). Catalysed by 5'/3'-nucleotidase: B739_0702.
  Guanosine 3'-phosphate => Guanosine. Guanosine 3'-phosphate + H2O <=> Guanosine + Orthophosphate (R02148, EC 3.1.3.6). Catalysed by 5'/3'-nucleotidase: B739_0702.

[Modules complete in this genome]
  De novo purine biosynthesis, PRPP + glutamine => IMP (M00048)
  Adenine ribonucleotide biosynthesis, IMP => ADP,ATP (M00049)
  Guanine ribonucleotide biosynthesis, IMP => GDP,GTP (M00050)
  Deoxyribonucleotide biosynthesis, ADP/GDP/CDP/UDP => dATP/dGTP/dCTP/dUTP (M00053)
  PRPP biosynthesis, ribose-5P => PRPP (M00005)
